Lactococcus lactis subsp. lactis Il1403 SEED model (ModelSEED/ProjectNotebooks): Glutathione metabolism
Organism: Lactococcus lactis subsp. lactis Il1403
3 reactions and 3 genes.
The model file names no subsystems; reactions are grouped by the subsystem or pathway that their identifiers have in BiGG, VMH, KEGG or MetaCyc, so a group may be only a fragment of its pathway.

reaction | equation | compartment | EC | gene rule | PMID
Isocitrate:NADP+ oxidoreductase (decarboxylating) | NADP + Isocitrate -> NADPH + CO2 + 2-Oxoglutarate | cytosol | 1.1.1.42 | peg.690 | -
Glutathione:hydrogen-peroxide oxidoreductase | H2O2 + 2 GSH -> 2 H2O + Oxidized glutathione | cytosol | 1.11.1.9 | peg.1399 | -
glutathione:NADP+ oxidoreductase | NADPH + H+ + Oxidized glutathione -> NADP + 2 GSH | cytosol | 1.8.1.7 | peg.866 | -